A KEGG organism pathway
Organism: Cotesia typhae (Eukaryotes > Animals > Insects > Hymenoptera)
Projected from a reference pathway through KEGG orthologs, so not all of it need apply to this organism.
Only part of this genome's gene assignments is listed here. (part 2 of 8)

Reaction sequence 8
6) Hypoxanthine <=> Xanthine. Hypoxanthine + NAD+ + H2O <=> Xanthine + NADH + H+ (R01768, EC 1.17.1.4). Catalysed by xanthine dehydrogenase/oxidase: 141524711, Ry (141537872). Alternatively: Hypoxanthine + Oxygen + H2O <=> Xanthine + Hydrogen peroxide (R01769, EC 1.17.3.2). Catalysed by xanthine dehydrogenase/oxidase: 141524711, Ry.
7) Xanthine <=> Urate. Xanthine + NAD+ + H2O <=> Urate + NADH + H+ (R02103, EC 1.17.1.4). Catalysed by xanthine dehydrogenase/oxidase: 141524711, Ry. Alternatively: Xanthine + H2O + Oxygen <=> Urate + Hydrogen peroxide (R02107, EC 1.17.3.2). Catalysed by xanthine dehydrogenase/oxidase: 141524711, Ry.

Reaction sequence 9
1) ADP <=> dADP. dADP + Thioredoxin disulfide + H2O <=> Thioredoxin + ADP (R02017, EC 1.17.4.1). Catalysed by ribonucleoside-diphosphate reductase subunit M1: 141528695, 141532459; ribonucleoside-diphosphate reductase subunit M2: Rnrs (141524349).
2) dADP <=> dATP. ATP + dADP <=> ADP + dATP (R01137, EC 2.7.4.6). Catalysed by nucleoside-diphosphate kinase: Awd (141528513), Nmdyn-d7 (141534695), 141537850.
3) New starting compound: GDP <=> dGDP. dGDP + Thioredoxin disulfide + H2O <=> GDP + Thioredoxin (R02019, EC 1.17.4.1). Catalysed by ribonucleoside-diphosphate reductase subunit M1: 141528695, 141532459; ribonucleoside-diphosphate reductase subunit M2: Rnrs.
4) dGDP <=> dGTP. ATP + dGDP <=> ADP + dGTP (R01857, EC 2.7.4.6). Catalysed by nucleoside-diphosphate kinase: Awd, Nmdyn-d7, 141537850.
5) New starting compound: CDP <=> dCDP. dCDP + Thioredoxin disulfide + H2O <=> Thioredoxin + CDP (R02024, EC 1.17.4.1). Catalysed by ribonucleoside-diphosphate reductase subunit M1: 141528695, 141532459; ribonucleoside-diphosphate reductase subunit M2: Rnrs.
6) dCDP <=> dCTP. ATP + dCDP <=> ADP + dCTP (R02326, EC 2.7.4.6). Catalysed by nucleoside-diphosphate kinase: Awd, Nmdyn-d7, 141537850.
7) New starting compound: UDP <=> dUDP. dUDP + Thioredoxin disulfide + H2O <=> Thioredoxin + UDP (R02018, EC 1.17.4.1). Catalysed by ribonucleoside-diphosphate reductase subunit M1: 141528695, 141532459; ribonucleoside-diphosphate reductase subunit M2: Rnrs.
8) dUDP <=> dUTP. ATP + dUDP <=> ADP + dUTP (R02331, EC 2.7.4.6). Catalysed by nucleoside-diphosphate kinase: Awd, Nmdyn-d7, 141537850.

Reaction sequence 10 (genes listed for only part of it)
1) UDP-glucose <=> UDP-glucuronate. UDP-glucose + H2O + 2 NAD+ <=> UDP-glucuronate + 2 NADH + 2 H+ (R00286, EC 1.1.1.22). Catalysed by UDPglucose 6-dehydrogenase: Sgl (141533868).
2) UDP-glucuronate <=> beta-D-Glucuronoside. UDP-glucuronate + ROH <=> UDP + beta-D-Glucuronoside (R01383, EC 2.4.1.17). Catalysed by glucuronosyltransferase: 141529949, 141538573.
3) beta-D-Glucuronoside <=> D-Glucuronate. H2O + beta-D-Glucuronoside <=> D-Glucuronate + Alcohol (R01478, EC 3.2.1.31). Catalysed by beta-glucuronidase: 141524063.
4) D-Glucuronate <=> L-Gulonate. L-Gulonate + NADP+ <=> D-Glucuronate + NADPH + H+ (R01481, EC 1.1.1.2). Catalysed by alcohol dehydrogenase (NADP+): 141530723, 141531407.
5) L-Gulonate <=> 3-Dehydro-L-gulonate. L-Gulonate + NAD+ <=> 3-Dehydro-L-gulonate + NADH + H+ (R02640, EC 1.1.1.45). Catalysed by L-gulonate 3-dehydrogenase: Had1 (141530354).
6) 3-Dehydro-L-gulonate <=> L-Xylulose. Reaction R01905.
7) L-Xylulose <=> Xylitol. Xylitol + NADP+ <=> L-Xylulose + NADPH + H+ (R01904, EC 1.1.1.10). Catalysed by L-xylulose reductase: 141524626.
8) Xylitol <=> D-Xylulose. Xylitol + NAD+ <=> D-Xylulose + NADH + H+ (R01896, EC 1.1.1.14). Catalysed by L-iditol 2-dehydrogenase: 141532892.
9) D-Xylulose <=> D-Xylulose 5-phosphate. ATP + D-Xylulose <=> ADP + D-Xylulose 5-phosphate (R01639, EC 2.7.1.17). Catalysed by xylulokinase: 141531382.

Reaction sequence 11
1) Propanoyl-CoA <=> Propenoyl-CoA. Electron-transferring flavoprotein + Propanoyl-CoA <=> Reduced electron-transferring flavoprotein + Propenoyl-CoA (R04432, EC 1.3.8.1). Catalysed by butyryl-CoA dehydrogenase: Arc42. Alternatively: Propanoyl-CoA + Oxygen <=> Propenoyl-CoA + Hydrogen peroxide (R12356, EC 1.3.3.6). Catalysed by acyl-CoA oxidase: 141524569, 141531848, 141534148.
2) Propenoyl-CoA <=> 3-Hydroxypropionyl-CoA. 3-Hydroxypropionyl-CoA <=> Propenoyl-CoA + H2O (R03045, EC 4.2.1.17). Catalysed by enoyl-CoA hydratase: Echs1; enoyl-CoA hydratase / long-chain 3-hydroxyacyl-CoA dehydrogenase: Mtpalpha.
3) 3-Hydroxypropionyl-CoA <=> 3-Hydroxypropanoate. 3-Hydroxypropanoate + CoA <=> 3-Hydroxypropionyl-CoA + H2O (R03158, EC 3.1.2.4). Catalysed by 3-hydroxyisobutyryl-CoA hydrolase: Hibch (141537630).
4) 3-Hydroxypropanoate <=> 3-Oxopropanoate. 3-Hydroxypropanoate + NAD+ <=> 3-Oxopropanoate + NADH + H+ (R01608, EC 1.1.1.59). Catalysed by 3-hydroxyisobutyrate/3-hydroxypropionate dehydrogenase: 141538331.
5) 3-Oxopropanoate <=> Acetyl-CoA. 3-Oxopropanoate + CoA + NAD+ <=> Acetyl-CoA + CO2 + NADH + H+ (R00705, EC 1.2.1.18, 1.2.1.27). Catalysed by malonate-semialdehyde dehydrogenase (acetylating) / methylmalonate-semialdehyde dehydrogenase: 141535636. Alternatively: 3-Oxopropanoate + CoA + NADP+ <=> Acetyl-CoA + CO2 + NADPH + H+ (R00706, EC 1.2.1.18). Catalysed by malonate-semialdehyde dehydrogenase (acetylating) / methylmalonate-semialdehyde dehydrogenase: 141535636.

Reaction sequence 12
1) Acetyl-CoA <=> Acetoacetyl-CoA. Reaction R00238 (Acat2, Acat1, Yip2, Mtpbeta), as in step 28 of reaction sequence 2.
2) Acetoacetyl-CoA + Acetyl-CoA <=> (S)-3-Hydroxy-3-methylglutaryl-CoA. (S)-3-Hydroxy-3-methylglutaryl-CoA + CoA <=> Acetyl-CoA + H2O + Acetoacetyl-CoA (R01978, EC 2.3.3.10). Catalysed by hydroxymethylglutaryl-CoA synthase: Hmgs (141536856).
3) (S)-3-Hydroxy-3-methylglutaryl-CoA <=> (R)-Mevalonate. (R)-Mevalonate + CoA + 2 NADP+ <=> (S)-3-Hydroxy-3-methylglutaryl-CoA + 2 NADPH + 2 H+ (R02082, EC 1.1.1.34). Catalysed by hydroxymethylglutaryl-CoA reductase (NADPH): Hmgcr (141531408).
4) (R)-Mevalonate <=> (R)-5-Phosphomevalonate. ATP + (R)-Mevalonate <=> ADP + (R)-5-Phosphomevalonate (R02245, EC 2.7.1.36). Catalysed by mevalonate kinase: 141537501.
5) (R)-5-Phosphomevalonate <=> (R)-5-Diphosphomevalonate. ATP + (R)-5-Phosphomevalonate <=> ADP + (R)-5-Diphosphomevalonate (R03245, EC 2.7.4.2). Catalysed by phosphomevalonate kinase: Pmvk (141528043).
6) (R)-5-Diphosphomevalonate <=> Isopentenyl diphosphate. ATP + (R)-5-Diphosphomevalonate <=> ADP + Orthophosphate + Isopentenyl diphosphate + CO2 (R01121, EC 4.1.1.33). Catalysed by diphosphomevalonate decarboxylase: Mvd (141529100).
7) Isopentenyl diphosphate <=> Dimethylallyl diphosphate (R01123, EC 5.3.3.2). Catalysed by isopentenyl-diphosphate Delta-isomerase: Idi (141530770).

Reaction sequence 13
1) GTP <=> Formamidopyrimidine nucleoside triphosphate. GTP + H2O <=> Formamidopyrimidine nucleoside triphosphate (R00428, EC 3.5.4.16). Catalysed by GTP cyclohydrolase IA: 141524757.
2) Formamidopyrimidine nucleoside triphosphate <=> 2,5-Diaminopyrimidine nucleoside triphosphate. Formamidopyrimidine nucleoside triphosphate + H2O <=> 2,5-Diaminopyrimidine nucleoside triphosphate + Formate (R05046, EC 3.5.4.16). Catalysed by GTP cyclohydrolase IA: 141524757.
3) 2,5-Diaminopyrimidine nucleoside triphosphate <=> 2,5-Diamino-6-(5'-triphosphoryl-3',4'-trihydroxy-2'-oxopentyl)-amino-4-oxopyrimidine (R05048, EC 3.5.4.16). Catalysed by GTP cyclohydrolase IA: 141524757.
4) 2,5-Diamino-6-(5'-triphosphoryl-3',4'-trihydroxy-2'-oxopentyl)-amino-4-oxopyrimidine <=> 7,8-Dihydroneopterin 3'-triphosphate. 7,8-Dihydroneopterin 3'-triphosphate + H2O <=> 2,5-Diamino-6-(5'-triphosphoryl-3',4'-trihydroxy-2'-oxopentyl)-amino-4-oxopyrimidine (R04639, EC 3.5.4.16). Catalysed by GTP cyclohydrolase IA: 141524757.
5) 7,8-Dihydroneopterin 3'-triphosphate <=> 6-Pyruvoyltetrahydropterin. 7,8-Dihydroneopterin 3'-triphosphate <=> 6-Pyruvoyltetrahydropterin + Triphosphate (R04286, EC 4.2.3.12). Catalysed by 6-pyruvoyltetrahydropterin/6-carboxytetrahydropterin synthase: Purple (141533634).
6) 6-Pyruvoyltetrahydropterin <=> Tetrahydrobiopterin. Tetrahydrobiopterin + 2 NADP+ <=> 6-Pyruvoyltetrahydropterin + 2 NADPH + 2 H+ (R08208, EC 1.1.1.153). Catalysed by sepiapterin reductase: Sptr (141526420).

Reaction sequence 14
1) IMP <=> Xanthosine 5'-phosphate. IMP + NAD+ + H2O <=> Xanthosine 5'-phosphate + NADH + H+ (R01130, EC 1.1.1.205). Catalysed by IMP dehydrogenase: Ras (141535177).
2) Xanthosine 5'-phosphate <=> GMP. ATP + Xanthosine 5'-phosphate + Ammonia <=> AMP + Diphosphate + GMP (R01230, EC 6.3.5.2). Catalysed by GMP synthase (glutamine-hydrolysing): Bur (141530115). Alternatively: ATP + Xanthosine 5'-phosphate + L-Glutamine + H2O <=> AMP + Diphosphate + GMP + L-Glutamate (R01231, EC 6.3.5.2). Catalysed by GMP synthase (glutamine-hydrolysing): Bur.
3) GMP <=> GDP. ATP + GMP <=> ADP + GDP (R00332, EC 2.7.4.8). Catalysed by guanylate kinase: 141534491.
4) GDP <=> GTP. ATP + GDP <=> ADP + GTP (R00330, EC 2.7.4.6). Catalysed by nucleoside-diphosphate kinase: Awd, Nmdyn-d7, 141537850.

Reaction sequence 15
1) UMP <=> UDP. ATP + UMP <=> ADP + UDP (R00158, EC 2.7.4.14). Catalysed by UMP-CMP kinase: Dak1 (141533100).
2) UDP <=> UTP. ATP + UDP <=> ADP + UTP (R00156, EC 2.7.4.6). Catalysed by nucleoside-diphosphate kinase: Awd, Nmdyn-d7, 141537850.
3) UTP <=> CTP. ATP + UTP + Ammonia <=> ADP + Orthophosphate + CTP (R00571, EC 6.3.4.2). Catalysed by CTP synthase: Ctps (141537743). Alternatively: ATP + UTP + L-Glutamine + H2O <=> ADP + Orthophosphate + CTP + L-Glutamate (R00573, EC 6.3.4.2). Catalysed by CTP synthase: Ctps.
4) CTP <=> CDP. ATP + CDP <=> ADP + CTP (R00570, EC 2.7.4.6). Catalysed by nucleoside-diphosphate kinase: Awd, Nmdyn-d7, 141537850.

Reaction sequence 16
1) Tetrahydrofolate <=> 5,10-Methylenetetrahydrofolate. 5,10-Methylenetetrahydrofolate + Glycine + H2O <=> Tetrahydrofolate + L-Serine (R00945, EC 2.1.2.1). Catalysed by glycine hydroxymethyltransferase: Shmt (141524968).
2) 5,10-Methylenetetrahydrofolate <=> 5,10-Methenyltetrahydrofolate. 5,10-Methylenetetrahydrofolate + NADP+ <=> 5,10-Methenyltetrahydrofolate + NADPH (R01220, EC 1.5.1.5). Catalysed by methylenetetrahydrofolate dehydrogenase (NADP+) / methenyltetrahydrofolate cyclohydrolase / formyltetrahydrofolate synthetase: Pug (141531533). Alternatively: 5,10-Methylenetetrahydrofolate + NAD+ <=> 5,10-Methenyltetrahydrofolate + NADH (R01218, EC 1.5.1.15). Catalysed by methylenetetrahydrofolate dehydrogenase(NAD+) / 5,10-methenyltetrahydrofolate cyclohydrolase: 141526655.
3) 5,10-Methenyltetrahydrofolate <=> 10-Formyltetrahydrofolate. 5,10-Methenyltetrahydrofolate + H2O <=> 10-Formyltetrahydrofolate + H+ (R01655, EC 3.5.4.9). Catalysed by methylenetetrahydrofolate dehydrogenase (NADP+) / methenyltetrahydrofolate cyclohydrolase / formyltetrahydrofolate synthetase: Pug; methylenetetrahydrofolate dehydrogenase(NAD+) / 5,10-methenyltetrahydrofolate cyclohydrolase: 141526655.
4) 10-Formyltetrahydrofolate <=> Tetrahydrofolate. Tetrahydrofolate + Formate + ATP <=> ADP + Orthophosphate + 10-Formyltetrahydrofolate (R00943, EC 6.3.4.3). Catalysed by methylenetetrahydrofolate dehydrogenase (NADP+) / methenyltetrahydrofolate cyclohydrolase / formyltetrahydrofolate synthetase: Pug.

Reaction sequence 17
1) L-Tyrosine <=> 3-(4-Hydroxyphenyl)pyruvate. L-Tyrosine + 2-Oxoglutarate <=> 3-(4-Hydroxyphenyl)pyruvate + L-Glutamate (R00734, EC 2.6.1.1, 2.6.1.5). Catalysed by tyrosine aminotransferase: Tat (141528245); aspartate aminotransferase, cytoplasmic: Got1 (141524297); aspartate aminotransferase, mitochondrial: Got2 (141536639).
2) 3-(4-Hydroxyphenyl)pyruvate <=> Homogentisate. 3-(4-Hydroxyphenyl)pyruvate + Oxygen <=> Homogentisate + CO2 (R02521, EC 1.13.11.27). Catalysed by 4-hydroxyphenylpyruvate dioxygenase: Hpd (141524350).
3) Homogentisate <=> 4-Maleylacetoacetate. Homogentisate + Oxygen <=> 4-Maleylacetoacetate (R02519, EC 1.13.11.5). Catalysed by homogentisate 1,2-dioxygenase: Hgo (141536264).
4) 4-Maleylacetoacetate <=> 4-Fumarylacetoacetate (R03181, EC 5.2.1.2). Catalysed by maleylacetoacetate isomerase: 141531101.
5) 4-Fumarylacetoacetate <=> Acetoacetate + Fumarate. Acetoacetate + Fumarate <=> 4-Fumarylacetoacetate + H2O (R01364, EC 3.7.1.2). Catalysed by fumarylacetoacetase: Faa (141535883).

Reaction sequence 18
1) Pantothenate <=> D-4'-Phosphopantothenate. ATP + Pantothenate <=> ADP + D-4'-Phosphopantothenate (R03018, EC 2.7.1.33). Catalysed by type II pantothenate kinase: Fbl (141525404).
2) D-4'-Phosphopantothenate <=> (R)-4'-Phosphopantothenoyl-L-cysteine. ATP + D-4'-Phosphopantothenate + L-Cysteine <=> AMP + Diphosphate + (R)-4'-Phosphopantothenoyl-L-cysteine (R04230, EC 6.3.2.51). Catalysed by phosphopantothenate---cysteine ligase (ATP): Ppcs (141531173).
3) (R)-4'-Phosphopantothenoyl-L-cysteine <=> Pantetheine 4'-phosphate. (R)-4'-Phosphopantothenoyl-L-cysteine <=> Pantetheine 4'-phosphate + CO2 (R03269, EC 4.1.1.36). Catalysed by phosphopantothenoylcysteine decarboxylase: Ppcdc (141524082).
4) Pantetheine 4'-phosphate <=> Dephospho-CoA. ATP + Pantetheine 4'-phosphate <=> Diphosphate + Dephospho-CoA (R03035, EC 2.7.7.3). Catalysed by phosphopantetheine adenylyltransferase / dephospho-CoA kinase: Ppat-dpck (141524399).
5) Dephospho-CoA <=> CoA. ATP + Dephospho-CoA <=> ADP + CoA (R00130, EC 2.7.1.24). Catalysed by phosphopantetheine adenylyltransferase / dephospho-CoA kinase: Ppat-dpck.

Reaction sequence 19
1) Palmitoyl-CoA <=> 3-Dehydrosphinganine. Palmitoyl-CoA + L-Serine <=> 3-Dehydrosphinganine + CoA + CO2 (R01281, EC 2.3.1.50). Catalysed by serine palmitoyltransferase: Spt-i (141534893), Lace (141535372).
2) 3-Dehydrosphinganine <=> Sphinganine. Sphinganine + NADP+ <=> 3-Dehydrosphinganine + NADPH + H+ (R02978, EC 1.1.1.102). Catalysed by 3-dehydrosphinganine reductase: Kdsr (141535463).
3) Sphinganine <=> Dihydroceramide. Acyl-CoA + Sphinganine <=> CoA + Dihydroceramide (R06517, EC 2.3.1.291). Catalysed by sphingoid base N-palmitoyltransferase: Schlank (141528789).
4) Dihydroceramide <=> N-Acylsphingosine. Dihydroceramide + 2 Ferrocytochrome b5 + Oxygen + 2 H+ <=> N-Acylsphingosine + 2 Ferricytochrome b5 + 2 H2O (R06519, EC 1.14.19.17). Catalysed by sphingolipid 4-desaturase/C4-monooxygenase: Ifc (141534740).
5) N-Acylsphingosine <=> Sphingosine. N-Acylsphingosine + H2O <=> Fatty acid + Sphingosine (R01494, EC 3.5.1.23). Catalysed by alkaline ceramidase: Bwa (141525092); neutral ceramidase: Cdase (141528463).

Reaction sequence 20
1) (Glc)3 (GlcNAc)2 (Man)9 (Asn)1 <=> (Glc)2 (GlcNAc)2 (Man)9 (Asn)1. H2O + G00009 <=> beta-D-Glucose + G00171 (R05979, EC 3.2.1.106). Catalysed by mannosyl-oligosaccharide glucosidase: Gcs1 (141538470).
2) (Glc)2 (GlcNAc)2 (Man)9 (Asn)1 <=> (Glc)1 (GlcNAc)2 (Man)9 (Asn)1. H2O + G00171 <=> D-Glucose + G00010 (R05980, EC 3.2.1.207). Catalysed by mannosyl-oligosaccharide alpha-1,3-glucosidase: Gcs2alpha (141529411).
3) (Glc)1 (GlcNAc)2 (Man)9 (Asn)1 <=> (GlcNAc)2 (Man)9 (Asn)1. H2O + G00010 <=> D-Glucose + G00011 (R05981, EC 3.2.1.207). Catalysed by mannosyl-oligosaccharide alpha-1,3-glucosidase: Gcs2alpha.
4) (GlcNAc)2 (Man)9 (Asn)1 <=> (GlcNAc)2 (Man)8 (Asn)1. H2O + G00011 <=> D-Mannose + G10694 (R06722, EC 3.2.1.209). Catalysed by endoplasmic reticulum Man9GlcNAc2 1,2-alpha-mannosidase: Alpha-man-ib (141528516).
5) (GlcNAc)2 (Man)8 (Asn)1 <=> (GlcNAc)2 (Man)5 (Asn)1. G10694 + 3 H2O <=> G00012 + 3 D-Mannose (R12479, EC 3.2.1.113). Catalysed by mannosyl-oligosaccharide alpha-1,2-mannosidase: Alpha-man-ia (141531399).

Reaction sequence 21
1) GTP <=> (8S)-3',8-Cyclo-7,8-dihydroguanosine 5'-triphosphate. GTP + S-Adenosyl-L-methionine + Reduced acceptor <=> (8S)-3',8-Cyclo-7,8-dihydroguanosine 5'-triphosphate + 5'-Deoxyadenosine + L-Methionine + Acceptor (R09394, EC 4.1.99.22). Catalysed by GTP 3',8-cyclase / cyclic pyranopterin monophosphate synthase: Mocs1 (141526945).
2) (8S)-3',8-Cyclo-7,8-dihydroguanosine 5'-triphosphate <=> Precursor Z. (8S)-3',8-Cyclo-7,8-dihydroguanosine 5'-triphosphate + H2O <=> Precursor Z + Diphosphate (R11372, EC 4.6.1.17). Catalysed by GTP 3',8-cyclase / cyclic pyranopterin monophosphate synthase: Mocs1.
3) Precursor Z <=> Molybdopterin. Precursor Z + 2 Thiocarboxy-[sulfur-carrier protein] <=> Molybdopterin + 2 Sulfur-carrier protein (R09395, EC 2.8.1.12). Catalysed by molybdopterin synthase catalytic subunit: Mocs2b (141531096).
4) Molybdopterin <=> Adenylated molybdopterin. ATP + Molybdopterin <=> Diphosphate + Adenylated molybdopterin (R09726, EC 2.7.7.75). Catalysed by gephyrin: Cin (141535865).
5) Adenylated molybdopterin <=> Molybdoenzyme molybdenum cofactor. Adenylated molybdopterin + Molybdate <=> Molybdoenzyme molybdenum cofactor + AMP + H2O (R09735, EC 2.10.1.1). Catalysed by gephyrin: Cin.

Reaction sequence 22
1) GMP <=> Guanosine. GMP + H2O <=> Guanosine + Orthophosphate (R01227, EC 3.1.3.5). Catalysed by 5'-nucleotidase: Nt5b; 5'-nucleotidase: 141525873, 141525886.
2) Guanosine <=> Guanine. Guanosine + Orthophosphate <=> Guanine + alpha-D-Ribose 1-phosphate (R02147, EC 2.4.2.1). Catalysed by purine-nucleoside phosphorylase: 141534691.
3) Guanine <=> Xanthine. Guanine + H2O <=> Xanthine + Ammonia (R01676, EC 3.5.4.3). Catalysed by guanine deaminase: Dhpd (141527530).
4) Xanthine <=> Urate. Reaction R02103 (141524711, Ry), as in step 7 of reaction sequence 8. Alternatively: Reaction R02107 (141524711, Ry), as in step 7 of reaction sequence 8.

Reaction sequence 23
1) 1-Phosphatidyl-D-myo-inositol <=> 1-Phosphatidyl-1D-myo-inositol 4-phosphate. ATP + 1-Phosphatidyl-D-myo-inositol <=> ADP + 1-Phosphatidyl-1D-myo-inositol 4-phosphate (R03361, EC 2.7.1.67). Catalysed by phosphatidylinositol 4-kinase A: Pi4kiiialpha (141535466); phosphatidylinositol 4-kinase type 2: Pi4kiialpha (141537372); phosphatidylinositol 4-kinase B: Fwd (141530439).
2) 1-Phosphatidyl-1D-myo-inositol 4-phosphate <=> 1-Phosphatidyl-D-myo-inositol 4,5-bisphosphate. ATP + 1-Phosphatidyl-1D-myo-inositol 4-phosphate <=> ADP + 1-Phosphatidyl-D-myo-inositol 4,5-bisphosphate (R03469, EC 2.7.1.68). Catalysed by 1-phosphatidylinositol-4-phosphate 5-kinase: Pip5k59b (141532123).
3) 1-Phosphatidyl-D-myo-inositol 4,5-bisphosphate <=> D-myo-Inositol 1,4,5-trisphosphate. 1-Phosphatidyl-D-myo-inositol 4,5-bisphosphate + H2O <=> D-myo-Inositol 1,4,5-trisphosphate + 1,2-Diacyl-sn-glycerol (R03435, EC 3.1.4.11). Catalysed by phosphatidylinositol phospholipase C, gamma-1: Sl (141536827); phosphatidylinositol phospholipase C, beta: 141527876, Plc21c (141529514), 141535837; phosphatidylinositol phospholipase C, epsilon: 141530559.
4) D-myo-Inositol 1,4,5-trisphosphate <=> 1D-myo-Inositol 1,3,4,5-tetrakisphosphate. ATP + D-myo-Inositol 1,4,5-trisphosphate <=> ADP + 1D-myo-Inositol 1,3,4,5-tetrakisphosphate (R03433, EC 2.7.1.127). Catalysed by 1D-myo-inositol-triphosphate 3-kinase: 141527571, Ip3k1 (141538551).

Reaction sequence 24
1) [Protein]-L-serine <=> (Xyl)1 (Ser)1. UDP-D-xylose + [Protein]-L-serine <=> UDP + G00154 (R05925, EC 2.4.2.26). Catalysed by protein xylosyltransferase: Oxt (141525065).
2) (Xyl)1 (Ser)1 <=> (Gal)1 (Xyl)1 (Ser)1. UDP-D-galactose + G00154 <=> UDP + G00155 (R05926, EC 2.4.1.133). Catalysed by xylosylprotein 4-beta-galactosyltransferase: Beta4galt7 (141533028).
3) (Gal)1 (Xyl)1 (Ser)1 <=> (Gal)2 (Xyl)1 (Ser)1. UDP-D-galactose + G00155 <=> UDP + G00156 (R05927, EC 2.4.1.134). Catalysed by galactosylxylosylprotein 3-beta-galactosyltransferase: Beta3galtii (141526341).
4) (Gal)2 (Xyl)1 (Ser)1 <=> (Gal)2 (GlcA)1 (Xyl)1 (Ser)1. UDP-D-glucuronate + G00156 <=> UDP + G00157 (R05928, EC 2.4.1.135). Catalysed by galactosylgalactosylxylosylprotein 3-beta-glucuronosyltransferase 3: Glcat-i (141524284).

Reaction sequence 25
1) Glycine + Lipoylprotein <=> [Protein]-S8-aminomethyldihydrolipoyllysine + CO2 (R03425, EC 1.4.4.2). Catalysed by glycine cleavage system P protein (glycine dehydrogenase): 141535519.
2) [Protein]-S8-aminomethyldihydrolipoyllysine + Tetrahydrofolate <=> Dihydrolipoylprotein + 5,10-Methylenetetrahydrofolate + Ammonia (R04125, EC 2.1.2.10). Catalysed by glycine cleavage system T protein (aminomethyltransferase): 141532707.
3) Dihydrolipoylprotein <=> Lipoylprotein. Dihydrolipoylprotein + NAD+ <=> Lipoylprotein + NADH + H+ (R03815, EC 1.8.1.4). Catalysed by dihydrolipoyl dehydrogenase: 141534244.
4) From the substrate of step 2: Glycine + Tetrahydrofolate <=> Ammonia + 5,10-Methylenetetrahydrofolate. Glycine + Tetrahydrofolate + NAD+ <=> 5,10-Methylenetetrahydrofolate + Ammonia + CO2 + NADH + H+ (R01221, EC 1.4.1.27). Catalysed by glycine cleavage system P protein (glycine dehydrogenase): 141535519; dihydrolipoyl dehydrogenase: 141534244; glycine cleavage system T protein (aminomethyltransferase): 141532707; glycine cleavage system H protein: Ppl (141529003).

Reaction sequence 26
1) D-Galactose <=> alpha-D-Galactose (R10619, EC 5.1.3.3). Catalysed by aldose 1-epimerase: 141526396.
2) alpha-D-Galactose <=> alpha-D-Galactose 1-phosphate. ATP + alpha-D-Galactose <=> ADP + alpha-D-Galactose 1-phosphate (R01092, EC 2.7.1.6). Catalysed by galactokinase: 141523864.
3) alpha-D-Galactose 1-phosphate + UDP-glucose <=> UDP-alpha-D-galactose + D-Glucose 1-phosphate. UDP-glucose + alpha-D-Galactose 1-phosphate <=> D-Glucose 1-phosphate + UDP-alpha-D-galactose (R00955, EC 2.7.7.12). Catalysed by UDPglucose--hexose-1-phosphate uridylyltransferase: Galt (141524753).
4) UDP-alpha-D-galactose <=> UDP-glucose. UDP-glucose <=> UDP-alpha-D-galactose (R00291, EC 5.1.3.2). Catalysed by UDP-glucose 4-epimerase: 141529977, 141533766.

Reaction sequence 27
1) Acetyl-CoA <=> Malonyl-CoA. ATP + Acetyl-CoA + HCO3- <=> ADP + Orthophosphate + Malonyl-CoA (R00742, EC 6.4.1.2). Catalysed by acetyl-CoA carboxylase / biotin carboxylase 1: Acc (141534727).
2) Malonyl-CoA <=> Malonyl-[acyl-carrier protein]. Malonyl-CoA + Acyl-carrier protein <=> CoA + Malonyl-[acyl-carrier protein] (R01626, EC 2.3.1.39, 2.3.1.85). Catalysed by [acyl-carrier-protein] S-malonyltransferase: Beg (141535911); fatty acid synthase, animal type: 141526445, Fasn1.
3) From the substrate of step 1: Acetyl-CoA <=> Acetyl-[acyl-carrier protein]. Acetyl-CoA + Acyl-carrier protein <=> CoA + Acetyl-[acyl-carrier protein] (R01624, EC 2.3.1.85). Catalysed by fatty acid synthase, animal type: 141526445, Fasn1.
4) Acetyl-[acyl-carrier protein] + Malonyl-[acyl-carrier protein] <=> Acetoacetyl-[acp]. Reaction R04355 (141526445, Fasn1, 141524348), as in step 1 of reaction sequence 1.

Reaction sequence 28
1) sn-Glycerol 3-phosphate <=> 1-Acyl-sn-glycerol 3-phosphate. sn-Glycerol 3-phosphate + Acyl-CoA <=> 1-Acyl-sn-glycerol 3-phosphate + CoA (R00851, EC 2.3.1.15). Catalysed by glycerol-3-phosphate O-acyltransferase 1/2: Mino (141533266); glycerol-3-phosphate O-acyltransferase 3/4: Gpat4 (141537299).
2) 1-Acyl-sn-glycerol 3-phosphate <=> Phosphatidate. Phosphatidate + CoA <=> 1-Acyl-sn-glycerol 3-phosphate + Acyl-CoA (R02241, EC 2.3.1.51). Catalysed by lysophosphatidate acyltransferase: Agpat1 (141536319), 141537033; lysocardiolipin and lysophospholipid acyltransferase: 141534275; lysophosphatidic acid acyltransferase / lysophosphatidylinositol acyltransferase: 141536245.
3) Phosphatidate <=> 1,2-Diacyl-sn-glycerol. Phosphatidate + H2O <=> 1,2-Diacyl-sn-glycerol + Orthophosphate (R02239, EC 3.1.3.4). Catalysed by phospholipid phosphatase: Wun (141527266), 141536956; phosphatidate phosphatase LPIN: Lpin (141525020).
4) 1,2-Diacyl-sn-glycerol <=> Triacylglycerol. Triacylglycerol + CoA <=> 1,2-Diacyl-sn-glycerol + Acyl-CoA (R02251, EC 2.3.1.20). Catalysed by diacylglycerol O-acyltransferase 1: Mdy (141538179).

Reaction sequence 29
1) D-Fructose 6-phosphate <=> D-Glucosamine 6-phosphate. L-Glutamine + D-Fructose 6-phosphate <=> L-Glutamate + D-Glucosamine 6-phosphate (R00768, EC 2.6.1.16). Catalysed by glutamine---fructose-6-phosphate transaminase (isomerizing): Gfat2 (141530985).
2) D-Glucosamine 6-phosphate <=> N-Acetyl-D-glucosamine 6-phosphate. Acetyl-CoA + D-Glucosamine 6-phosphate <=> CoA + N-Acetyl-D-glucosamine 6-phosphate (R02058, EC 2.3.1.4). Catalysed by glucosamine-phosphate N-acetyltransferase: Gnpnat (141531335).
3) N-Acetyl-D-glucosamine 6-phosphate <=> N-Acetyl-alpha-D-glucosamine 1-phosphate (R08193, EC 5.4.2.3). Catalysed by phosphoacetylglucosamine mutase: Nst (141524337).
4) N-Acetyl-alpha-D-glucosamine 1-phosphate <=> UDP-N-acetyl-alpha-D-glucosamine. UTP + N-Acetyl-alpha-D-glucosamine 1-phosphate <=> Diphosphate + UDP-N-acetyl-alpha-D-glucosamine (R00416, EC 2.7.7.23). Catalysed by UDP-N-acetylglucosamine/UDP-N-acetylgalactosamine diphosphorylase: Mmy (141530549).

Reaction sequence 30
1) L-Ornithine <=> L-Glutamate 5-semialdehyde. L-Ornithine + 2-Oxoglutarate <=> L-Glutamate 5-semialdehyde + L-Glutamate (R00667, EC 2.6.1.13). Catalysed by ornithine--oxo-acid transaminase: 141523909.
2) L-Glutamate 5-semialdehyde <=> (S)-1-Pyrroline-5-carboxylate. L-Glutamate 5-semialdehyde <=> (S)-1-Pyrroline-5-carboxylate + H2O (R03314). Non-enzymatic.
3) (S)-1-Pyrroline-5-carboxylate <=> L-Proline. L-Proline + NAD+ <=> (S)-1-Pyrroline-5-carboxylate + NADH + H+ (R01248, EC 1.5.1.2). Catalysed by pyrroline-5-carboxylate reductase: 141530398, P5cr (141537208). Alternatively: L-Proline + NADP+ <=> (S)-1-Pyrroline-5-carboxylate + NADPH + H+ (R01251, EC 1.5.1.2). Catalysed by pyrroline-5-carboxylate reductase: 141530398, P5cr.
4) L-Proline <=> (S)-1-Pyrroline-5-carboxylate. L-Proline + Quinone <=> (S)-1-Pyrroline-5-carboxylate + Hydroquinone (R01253, EC 1.5.5.2). Catalysed by proline dehydrogenase: Slga (141533761).

Reaction sequence 31
1) C22970 <=> C22971. C22970 + H2O <=> C22971 + Hexadecanoic acid (R13398, EC 3.-.-.-). Catalysed by GPI inositol-deacylase: Pgap1 (141523893).
2) C22971 <=> C22963. C22971 + H2O <=> C22963 + Ethanolamine phosphate (R13399, EC 3.1.-.-). Catalysed by ethanolamine phosphate phosphodiesterase: Pgap5 (141534914).
3) C22963 <=> C22964. C22963 + H2O <=> C22964 + Unsaturated fatty acid (R13394, EC 3.1.1.-). Catalysed by post-GPI attachment to proteins factor 3: Pgap3 (141531649).
4) C22964 <=> C22965. C22964 + Stearoyl-CoA <=> C22965 + CoA (R13396, EC 2.3.1.-). Catalysed by post-GPI attachment to proteins factor 2: 141529475, 141532235.

Reaction sequence 32
1) 3-Phospho-D-glycerate <=> 3-Phosphonooxypyruvate. 3-Phospho-D-glycerate + NAD+ <=> 3-Phosphonooxypyruvate + NADH + H+ (R01513, EC 1.1.1.95). Catalysed by D-3-phosphoglycerate dehydrogenase / 2-oxoglutarate reductase: 141534888.
2) 3-Phosphonooxypyruvate <=> O-Phospho-L-serine. O-Phospho-L-serine + 2-Oxoglutarate <=> 3-Phosphonooxypyruvate + L-Glutamate (R04173, EC 2.6.1.52). Catalysed by phosphoserine aminotransferase: 141531049.
3) O-Phospho-L-serine <=> L-Serine. O-Phospho-L-serine + H2O <=> L-Serine + Orthophosphate (R00582, EC 3.1.3.3). Catalysed by phosphoserine phosphatase: Aay (141527583).

Reaction sequence 33
1) L-Glutamate <=> 4-Aminobutanoate. L-Glutamate <=> 4-Aminobutanoate + CO2 (R00261, EC 4.1.1.15). Catalysed by glutamate decarboxylase: Gad1 (141536150).
2) 4-Aminobutanoate <=> Succinate semialdehyde. 4-Aminobutanoate + 2-Oxoglutarate <=> Succinate semialdehyde + L-Glutamate (R01648, EC 2.6.1.19). Catalysed by 4-aminobutyrate aminotransferase / (S)-3-amino-2-methylpropionate transaminase: 141531812.
3) Succinate semialdehyde <=> Succinate. Succinate semialdehyde + NAD+ + H2O <=> Succinate + NADH + H+ (R00713, EC 1.2.1.24). Catalysed by succinate-semialdehyde dehydrogenase: Ssadh (141531421).

Reaction sequence 34
1) Dimethylallyl diphosphate + Isopentenyl diphosphate <=> Geranyl diphosphate. Dimethylallyl diphosphate + Isopentenyl diphosphate <=> Diphosphate + Geranyl diphosphate (R01658, EC 2.5.1.1). Catalysed by farnesyl diphosphate synthase: 141531021; geranylgeranyl diphosphate synthase, type III: Qm (141524500).
2) Geranyl diphosphate + Isopentenyl diphosphate <=> trans,trans-Farnesyl diphosphate. Geranyl diphosphate + Isopentenyl diphosphate <=> Diphosphate + trans,trans-Farnesyl diphosphate (R02003, EC 2.5.1.10). Catalysed by farnesyl diphosphate synthase: 141531021; geranylgeranyl diphosphate synthase, type III: Qm.
3) trans,trans-Farnesyl diphosphate + Isopentenyl diphosphate <=> Geranylgeranyl diphosphate. trans,trans-Farnesyl diphosphate + Isopentenyl diphosphate <=> Diphosphate + Geranylgeranyl diphosphate (R02061, EC 2.5.1.29). Catalysed by geranylgeranyl diphosphate synthase, type III: Qm.

Reaction sequence 35
1) (Gal)2 (GlcA)1 (Xyl)1 (Ser)1 <=> (Gal)2 (GalNAc)1 (GlcA)1 (Xyl)1 (Ser)1. UDP-N-acetyl-D-galactosamine + G00157 <=> UDP + G00158 (R05929, EC 2.4.1.174). Catalysed by chondroitin sulfate N-acetylgalactosaminyltransferase 1/2: 141530822.
2) (Gal)2 (GalNAc)1 (GlcA)1 (Xyl)1 (Ser)1 <=> (Gal)2 (GalNAc)1 (GlcA)2 (Xyl)1 (Ser)1. UDP-D-glucuronate + G00158 <=> UDP + G00159 (R05931, EC 2.4.1.226). Catalysed by chondroitin polymerizing factor: Chpf (141532869); chondroitin sulfate synthase: Chsy (141534383).
3) (Gal)2 (GalNAc)1 (GlcA)2 (Xyl)1 (Ser)1 <=> (Gal)2 (GalNAc)2 (GlcA)2 (Xyl)1 (Ser)1. UDP-N-acetyl-D-galactosamine + G00159 <=> UDP + G00160 (R05932, EC 2.4.1.175). Catalysed by chondroitin polymerizing factor: Chpf; chondroitin sulfate synthase: Chsy.

Reaction sequence 36
1) (Gal)2 (GlcA)1 (Xyl)1 (Ser)1 <=> (Gal)2 (GlcA)1 (GlcNAc)1 (Xyl)1 (Ser)1. UDP-N-acetyl-D-glucosamine + G00157 <=> UDP + G00162 (R05930, EC 2.4.1.223). Catalysed by alpha-1,4-N-acetylglucosaminyltransferase EXTL3: 141535548.
2) (Gal)2 (GlcA)1 (GlcNAc)1 (Xyl)1 (Ser)1 <=> (Gal)2 (GlcA)2 (GlcNAc)1 (Xyl)1 (Ser)1. UDP-D-glucuronate + G00162 <=> UDP + G00163 (R05935, EC 2.4.1.225). Catalysed by glucuronyl/N-acetylglucosaminyl transferase EXT1: Ttv (141530673); glucuronyl/N-acetylglucosaminyl transferase EXT2: Sotv (141526832).
3) (Gal)2 (GlcA)2 (GlcNAc)1 (Xyl)1 (Ser)1 <=> (Gal)2 (GlcA)2 (GlcNAc)2 (Xyl)1 (Ser)1. UDP-N-acetyl-D-glucosamine + G00163 <=> UDP + G00164 (R05936, EC 2.4.1.224). Catalysed by alpha-1,4-N-acetylglucosaminyltransferase EXTL3: 141535548.

Reaction sequence 37
1) L-Glutamate <=> L-Glutamyl 5-phosphate. ATP + L-Glutamate <=> ADP + L-Glutamyl 5-phosphate (R00239, EC 2.7.2.11). Catalysed by delta-1-pyrroline-5-carboxylate synthetase: P5cs (141525246).
2) L-Glutamyl 5-phosphate <=> L-Glutamate 5-semialdehyde. L-Glutamate 5-semialdehyde + Orthophosphate + NADP+ <=> L-Glutamyl 5-phosphate + NADPH + H+ (R03313, EC 1.2.1.41). Catalysed by delta-1-pyrroline-5-carboxylate synthetase: P5cs.
3) L-Glutamate 5-semialdehyde <=> (S)-1-Pyrroline-5-carboxylate. L-Glutamate 5-semialdehyde <=> (S)-1-Pyrroline-5-carboxylate + H2O (R03314). Non-enzymatic.
4) (S)-1-Pyrroline-5-carboxylate <=> L-Proline. Reaction R01251 (141530398, P5cr), as in step 3 of reaction sequence 30.

Reaction sequence 38
1) Triacylglycerol <=> 1,2-Diacyl-sn-glycerol. Triacylglycerol + H2O <=> 1,2-Diacyl-sn-glycerol + Fatty acid (R02250, EC 3.1.1.3). Catalysed by pancreatic triacylglycerol lipase: 141526411.
2) 1,2-Diacyl-sn-glycerol <=> 1-Acylglycerol. 1,2-Diacyl-sn-glycerol + H2O <=> 1-Acylglycerol + Fatty acid (R02687, EC 3.1.1.3). Catalysed by pancreatic triacylglycerol lipase: 141526411.
3) 1-Acylglycerol <=> Glycerol. 1-Acylglycerol + H2O <=> Glycerol + Fatty acid (R01351, EC 3.1.1.23). Catalysed by abhydrolase domain-containing protein 16A: 141528915.

The pathway described above: Metabolic pathways - Cotesia typhae
KEGG pathway ctyp01100
